Cardiolipin Biosynthesis CL(20:4(5Z,8Z,11Z,14Z)/16:1(9Z)/20:4(5Z,8Z,11Z,14Z)/18:2(9Z,12Z)) (SMP0072013, PW073029)

Organism: Mus musculus
Category: Metabolite Pathway / Metabolic
Propagated by homology from SMP0029600

Description
Cardiolipin (CL) is an important component of the inner mitochondrial membrane where it constitutes about 20% of the total lipid composition. It is essential for the optimal function of numerous enzymes that are involved in mitochondrial energy metabolism (Wikipedia). Cardiolipin biosynthesis occurs mainly in the mitochondria, but there also exists an alternative synthesis route for CDP-diacylglycerol that takes place in the endoplasmic reticulum. This second route may supplement this pathway. All membrane-localized enzymes are coloured dark green in the image. First, dihydroxyacetone phosphate (or glycerone phosphate) from glycolysis is used by the cytosolic enzyme glycerol-3-phosphate dehydrogenase [NAD(+)] to synthesize sn-glycerol 3-phosphate. Second, the mitochondrial outer membrane enzyme glycerol-3-phosphate acyltransferase esterifies an acyl-group to the sn-1 position of sn-glycerol 3-phosphate to form 1-acyl-sn-glycerol 3-phosphate (lysophosphatidic acid or LPA). Third, the enzyme 1-acyl-sn-glycerol-3-phosphate acyltransferase converts LPA into phosphatidic acid (PA or 1,2-diacyl-sn-glycerol 3-phosphate) by esterifying an acyl-group to the sn-2 position of the glycerol backbone. PA is then transferred to the inner mitochondrial membrane to continue cardiolipin synthesis. Fourth, magnesium-dependent phosphatidate cytidylyltransferase catalyzes the conversion of PA into CDP-diacylglycerol. Fifth, CDP-diacylglycerol--glycerol-3-phosphate 3-phosphatidyltransferase synthesizes phosphatidylglycerophosphate (PGP). Sixth, phosphatidylglycerophosphatase and protein-tyrosine phosphatase dephosphorylates PGP to form phosphatidylglycerol (PG). Last, cardiolipin synthase catalyzes the synthesis of cardiolipin by transferring a phosphatidyl group from a second CDP-diacylglycerol to PG. It requires a divalent metal cation cofactor.

Steps
1. NADH + Dihydroxyacetone phosphate + Hydrogen Ion => NAD + Glycerol 3-phosphate; catalyst: Glycerol-3-phosphate dehydrogenase [NAD(+)], cytoplasmic (Gpd1)
2. Arachidonyl-CoA + Glycerol 3-phosphate => Coenzyme A + LPA(20:4(5Z,8Z,11Z,14Z)/0:0); catalyst: Glycerol-3-phosphate acyltransferase 1, mitochondrial (Gpam)
3. LPA(20:4(5Z,8Z,11Z,14Z)/0:0) + Palmitoleyl-CoA => Coenzyme A + PA(20:4(5Z,8Z,11Z,14Z)/16:1(9Z)); catalyst: 1-acyl-sn-glycerol-3-phosphate acyltransferase epsilon (Agpat5)
4. Transport: PA(20:4(5Z,8Z,11Z,14Z)/16:1(9Z)) [Mitochondrial Outer Membrane] => PA(20:4(5Z,8Z,11Z,14Z)/16:1(9Z)) [Mitochondrial Inner Membrane]
5. Cytidine triphosphate + PA(20:4(5Z,8Z,11Z,14Z)/16:1(9Z)) => Pyrophosphate + CDP-DG(20:4(5Z,8Z,11Z,14Z)/16:1(9Z)); catalyst: Phosphatidate cytidylyltransferase 2 (Cds2); EC 2.7.7.41
6. Glycerol 3-phosphate + CDP-DG(20:4(5Z,8Z,11Z,14Z)/16:1(9Z)) => Cytidine monophosphate + PGP(20:4(5Z,8Z,11Z,14Z)/16:1(9Z)); catalyst: CDP-diacylglycerol--glycerol-3-phosphate 3-phosphatidyltransferase, mitochondrial (Pgs1); EC 2.7.8.5
7. Water + PGP(20:4(5Z,8Z,11Z,14Z)/16:1(9Z)) => PG(20:4(5Z,8Z,11Z,14Z)/16:1(9Z)) + Phosphate; catalyst: Phosphatidylglycerophosphatase and protein-tyrosine phosphatase 1 (Ptpmt1)
8. CDP-DG(20:4(5Z,8Z,11Z,14Z)/18:2(9Z,12Z)) + PG(20:4(5Z,8Z,11Z,14Z)/16:1(9Z)) => Cytidine monophosphate + CL(20:4(5Z,8Z,11Z,14Z)/16:1(9Z)/20:4(5Z,8Z,11Z,14Z)/18:2(9Z,12Z)); catalyst: Cardiolipin synthase (CMP-forming) (Crls1)

Linked pathways
Glycolysis via Dihydroxyacetone phosphate

Proteins
Glycerol-3-phosphate acyltransferase 1, mitochondrial (Gpam, Q61586); Phosphatidylglycerophosphatase and protein-tyrosine phosphatase 1 (Ptpmt1, Q66GT5); CDP-diacylglycerol--glycerol-3-phosphate 3-phosphatidyltransferase, mitochondrial (Pgs1, Q8BHF7); Phosphatidate cytidylyltransferase 2 (Cds2, Q99L43); 1-acyl-sn-glycerol-3-phosphate acyltransferase epsilon (Agpat5, Q9D1E8); Cardiolipin synthase (CMP-forming) (Crls1, Q80ZM8); Glycerol-3-phosphate dehydrogenase [NAD(+)], cytoplasmic (Gpd1, P13707)

Metabolites
Arachidonyl-CoA; CDP-DG(20:4(5Z,8Z,11Z,14Z)/16:1(9Z)); CDP-DG(20:4(5Z,8Z,11Z,14Z)/18:2(9Z,12Z)); CL(20:4(5Z,8Z,11Z,14Z)/16:1(9Z)/20:4(5Z,8Z,11Z,14Z)/18:2(9Z,12Z)); Coenzyme A; Cytidine monophosphate; Cytidine triphosphate; Dihydroxyacetone phosphate; Glycerol 3-phosphate; Hydrogen Ion; LPA(20:4(5Z,8Z,11Z,14Z)/0:0); NAD; NADH; PA(20:4(5Z,8Z,11Z,14Z)/16:1(9Z)); PG(20:4(5Z,8Z,11Z,14Z)/16:1(9Z)); PGP(20:4(5Z,8Z,11Z,14Z)/16:1(9Z)); Palmitoleyl-CoA; Phosphate; Pyrophosphate; Water